One subsystem of SRR9205827.asm1 (Gibbons-Lab/2021_microbiome_course_data), a genome-scale metabolic model of an organism or community that the file does not name: 9 reactions and 8 genes.
The model file names no subsystems; reactions are grouped by the subsystem or pathway that their identifiers have in BiGG, VMH, KEGG or MetaCyc, so a group may be only a fragment of its pathway.

reaction | equation | compartment | EC | gene rule | PMID
Beta-glucosidase | Cellobiose + H2O ⇌ 2 D-Glucose | cytosol | 3.2.1.21, 3.2.1.74 | k141_43_55 or k141_72_222 | -
Maltose 6  phosphate glucosidase | H2O + Maltose 6'-phosphate ⇌ D-Glucose 6-phosphate + D-Glucose | cytosol | 3.2.1.122 | - | -
Beta-glucoside kinase | ATP + Cellobiose + H2O → ADP + D-Glucose 6-phosphate + D-Glucose + H+ | cytosol | - | k141_120_36 | -
Glycogen synthase  ADPGlc   4 units | 4 ADPglucose → 4 ADP + Glycogen 4 units linear glucan + 4 H+ | cytosol | - | - | -
1 4 alpha glucan branching enzyme  glyg4n   bglyg4n | Glycogen 4 units linear glucan → Branching glycogen 4 units | cytosol | - | - | -
Glycogen debranching enzyme  bglyg4n   glyg4n | Branching glycogen 4 units → Glycogen 4 units linear glucan | cytosol | - | k141_43_43 | -
Isoamylase | Branching glycogen 4 units + H2O → Maltotetraose | cytosol | - | k141_43_43 | -
Alpha glucosidase | H2O + Maltose → 2 D-Glucose | cytosol | 3.2.1.20 | k141_107_71 or k141_43_44 or k141_72_348 | -
PGMT_2 | Beta D Glucose 1 phosphate → D-Glucose 6-phosphate | cytosol | - | k141_129_279 | -

Subsystem: Starch and sucrose metabolism